E. coli iJR904 (bioasp/meneco-pp): Glycolysis / Gluconeogenesis
Organism: an organism or community that the file does not name
10 reactions.
The model file names no subsystems; reactions are grouped by the subsystem or pathway that their identifiers have in BiGG, VMH, KEGG or MetaCyc, so a group may be only a fragment of its pathway.

1. Enolase (ENO), EC 4.2.1.11
   D-Glycerate 2-phosphate <=> Phosphoenolpyruvate + H2O  (cytosol)

2. Pyruvate kinase (PYK), EC 2.7.1.40
   ADP C10H12N5O10P2 + H+ + Phosphoenolpyruvate => Pyruvate + ATP C10H12N5O13P3  (cytosol)

3. Pyruvate dehydrogenase (PDH), EC 1.2.1, 1.2.1.51, 1.2.4.1
   CoA + NAD+ + Pyruvate => CO2 + Acetyl-CoA + NADH  (cytosol)

4. Phosphoenolpyruvate synthase (PPS), EC 2.7.9.2
   ATP C10H12N5O13P3 + H2O + Pyruvate => Phosphoenolpyruvate + 2 H+ + Phosphate + AMP C10H12N5O7P  (cytosol)

5. Fructose-bisphosphatase (FBP), EC 3.1.3.11
   D-Fructose 1,6-bisphosphate + H2O => Phosphate + D-Fructose 6-phosphate  (cytosol)

6. Fructose 6-phosphate aldolase (F6PA), EC 4.1.2
   D-Fructose 6-phosphate <=> Glyceraldehyde 3-phosphate + Dihydroxyacetone  (cytosol)

7. Glyceraldehyde-3-phosphate dehydrogenase (GAPD), EC 1.2.1.12, 1.2.1.59
   Glyceraldehyde 3-phosphate + NAD+ + Phosphate <=> H+ + 3-Phospho-D-glyceroyl phosphate + NADH  (cytosol)

8. Triose-phosphate isomerase (TPI), EC 5.3.1.1
   Dihydroxyacetone phosphate <=> Glyceraldehyde 3-phosphate  (cytosol)

9. Glycogen phosphorylase (GLCP)
   Glycogen C6H10O5 + Phosphate => D-Glucose 1-phosphate  (cytosol)

10. Phosphoglycerate mutase (PGM), EC 5.4.2.1, 5.4.2.11, 5.4.2.12
   D-Glycerate 2-phosphate <=> 3-Phospho-D-glycerate  (cytosol)